One subsystem of Roseibacterium-elongatum (paromita98/RECONSTRUCTION-OF-GENOME-SCALE-METABOLIC-MODEL), a genome-scale metabolic model of Roseicyclus elongatus: 3 reactions and 8 genes.

- 2 H+ + NADH + beta-Alanine <=> H2O + NAD + 3-Aminopropanal in the cytosol. 3-aminopropanal:NAD+ oxidoreductase (EC 1.2.1.3, 1.1.1.70), encoded by NZ_CP004372_1_1262271_1260901 or NZ_CP004372_1_1632638_1631514 or NZ_CP004372_1_2198519_2197092 or NZ_CP004372_1_3537424_3536006 or NZ_CP004372_1_561584_560139 or NZ_CP004372_1_776110_774680.
- H2O + NAD + 4-Aminobutanal => 2 H+ + NADH + GABA in the cytosol. 4-aminobutanal:NAD+ 1-oxidoreductase (EC 1.2.1.3, 1.1.1.70), encoded by NZ_CP004372_1_1262271_1260901 or NZ_CP004372_1_2198519_2197092 or NZ_CP004372_1_3537424_3536006 or NZ_CP004372_1_561584_560139 or NZ_CP004372_1_776110_774680.
- 2 H2O + NAD + 1-Pyrroline => 2 H+ + NADH + GABA in the cytosol. 1-pyrroline dehydrogenase (EC 1.2.1.19, 1.5.1.35), encoded by NZ_CP004372_1_2198498_2197077 or NZ_CP004372_1_561563_560139.

Genes: NZ_CP004372_1_1262271_1260901, NZ_CP004372_1_1632638_1631514, NZ_CP004372_1_2198519_2197092, NZ_CP004372_1_3537424_3536006, NZ_CP004372_1_561584_560139, NZ_CP004372_1_776110_774680, NZ_CP004372_1_2198498_2197077, NZ_CP004372_1_561563_560139

Subsystem: putrescine degradation V